One subsystem of Brucella_SEED_model (jotech/gapseq), a genome-scale metabolic model of an organism or community that the file does not name: 10 reactions and 9 genes.
The model file names no subsystems; reactions are grouped by the subsystem or pathway that their identifiers have in BiGG, VMH, KEGG or MetaCyc, so a group may be only a fragment of its pathway.

1. L-Valine:pyruvate aminotransferase, EC 2.6.1.66
   Pyruvate + L-Valine ⇌ L-Alanine + 3-Methyl-2-oxobutanoate  (cytosol_0)
   Genes: fig|6666666.289771.peg.1183

2. acetyl CoA 3 methyl 2 oxobutanoate C acetyltransferase thioester hydrolysing carboxymethyl forming, EC 2.3.3.13, 4.1.3.12
   H2O + Acetyl-CoA + 3-Methyl-2-oxobutanoate → CoA + H+ + 2-Isopropylmalate  (cytosol_0)
   Genes: fig|6666666.289771.peg.2000

3. 2-Isopropylmalate hydro-lyase, EC 4.2.1.33
   2-Isopropylmalate ⇌ H2O + 2-Isopropylmaleate  (cytosol_0)
   Genes: fig|6666666.289771.peg.4597 or fig|6666666.289771.peg.2646 or (fig|6666666.289771.peg.4597 and fig|6666666.289771.peg.2646)

4. 3-Isopropylmalate hydro-lyase, EC 4.2.1.33
   3-Isopropylmalate ⇌ H2O + 2-Isopropylmaleate  (cytosol_0)
   Genes: fig|6666666.289771.peg.4597 or fig|6666666.289771.peg.2646 or (fig|6666666.289771.peg.4597 and fig|6666666.289771.peg.2646)

5. 3-Isopropylmalate:NAD+ oxidoreductase, EC 1.1.1.85
   NAD + 3-Isopropylmalate ⇌ NADH + H+ + 2-isopropyl-3-oxosuccinate  (cytosol_0)
   Genes: fig|6666666.289771.peg.4606 or fig|6666666.289771.peg.4606

6. 2-Oxo-4-methyl-3-carboxypentanoate decarboxylation
   H+ + 2-isopropyl-3-oxosuccinate → CO2 + 4MOP  (cytosol_0)
   Genes: fig|6666666.289771.peg.4606

7. 2 3 Dihydroxy 3 methylpentanoate hydro lyase, EC 4.2.1.9
   2,3-Dihydroxy-3-methylvalerate → H2O + 3MOP  (cytosol_0)
   Genes: fig|6666666.289771.peg.115

8. 2R 3S 3 methylmalate NAD plus oxidoreductase, EC 1.1.1.85
   NADH + CO2 + 2-Oxobutyrate ⇌ NAD + D-erythro-3-Methylmalate  (cytosol_0)
   Genes: fig|6666666.289771.peg.4606

9. rxn02751
   H2O + Citraconate ⇌ D-erythro-3-Methylmalate  (cytosol_0)
   Genes: fig|6666666.289771.peg.3156 or fig|6666666.289771.peg.4551 or fig|6666666.289771.peg.4037

10. 2 Methylmalate hydro lyase, EC 4.2.1.35
   D-Citramalate ⇌ H2O + Citraconate  (cytosol_0)
   Genes: fig|6666666.289771.peg.4037 or fig|6666666.289771.peg.4551 or fig|6666666.289771.peg.3156

Genes: fig|6666666.289771.peg.2000, fig|6666666.289771.peg.3156, fig|6666666.289771.peg.4551, fig|6666666.289771.peg.4037, fig|6666666.289771.peg.1183, fig|6666666.289771.peg.4597, fig|6666666.289771.peg.2646, fig|6666666.289771.peg.4606, fig|6666666.289771.peg.115

Subsystem: Valine, leucine and isoleucine biosynthesis